One subsystem of Generated by homology with MetaCyc database (JunGeng/Microbiota-D3), a genome-scale metabolic model of Anaerobutyricum hallii DSM 3353: 3 reactions and 3 genes.

- 2-oxoglutarate + L-ornithine ⇌ L-glutamate + L-glutamate-5-semialdehyde in the system. ornithine aminotransferase;ornithine delta-transaminase;ornithine delta-aminotransferase;ornithine-delta-aminotransferase (EC 2.6.1.13), encoded by KDJ91_RS00720.
- ATP + L-glutamate → ADP + gamma-L-glutamyl 5-phosphate in the system. glutamate 5-kinase;gamma-glutamyl kinase (EC 2.7.2.11), encoded by proB.
- gamma-L-glutamyl 5-phosphate + NADPH + H+ → L-glutamate-5-semialdehyde + NADP+ + phosphate in the system. glutamate-5-semialdehyde dehydrogenase;gamma-glutamyl phosphate reductase (EC 1.2.1.41), encoded by KDJ91_RS08810.

Subsystem: L-ornithine biosynthesis II